Fatty acid metabolism - Corynebacterium urogenitale
KEGG pathway cuo01212
Organism: Corynebacterium urogenitale (Prokaryotes > Bacteria > Actinomycetota > Corynebacterium)
The steps and any description are KEGG's general ones. This genome's genes are matched to them by orthology.
Class: Pathway map

## beta-Oxidation (module M00087, partly present)
1. Palmitoyl-CoA => trans-Hexadec-2-enoyl-CoA. Palmitoyl-CoA + FAD <=> trans-Hexadec-2-enoyl-CoA + FADH2 (R01279, EC 1.3.3.6, 1.3.8.7). Catalysed by acyl-CoA oxidase: mmgC3 (CUROG_09570); acyl-CoA dehydrogenase: mmgC1 (CUROG_01800).
2. trans-Hexadec-2-enoyl-CoA <=> (S)-3-Hydroxyhexadecanoyl-CoA. (S)-3-Hydroxyhexadecanoyl-CoA <=> trans-Hexadec-2-enoyl-CoA + H2O (R04738, EC 4.2.1.17). Catalysed by enoyl-CoA hydratase: echA1 (CUROG_02180); 3-hydroxyacyl-CoA dehydrogenase / enoyl-CoA hydratase / 3-hydroxybutyryl-CoA epimerase: fadJ (CUROG_01125).
3. (S)-3-Hydroxyhexadecanoyl-CoA <=> 3-Oxopalmitoyl-CoA. (S)-3-Hydroxyhexadecanoyl-CoA + NAD+ <=> 3-Oxopalmitoyl-CoA + NADH + H+ (R04737, EC 1.1.1.35). Catalysed by 3-hydroxyacyl-CoA dehydrogenase / enoyl-CoA hydratase / 3-hydroxybutyryl-CoA epimerase: fadJ.
4. 3-Oxopalmitoyl-CoA <=> Tetradecanoyl-CoA + Acetyl-CoA. Reaction R03991. No gene is listed for this step.
5. Tetradecanoyl-CoA => trans-Tetradec-2-enoyl-CoA. Tetradecanoyl-CoA + FAD <=> trans-Tetradec-2-enoyl-CoA + FADH2 (R03990, EC 1.3.3.6, 1.3.8.7). Catalysed by acyl-CoA oxidase: mmgC3; acyl-CoA dehydrogenase: mmgC1.
6. trans-Tetradec-2-enoyl-CoA <=> (S)-3-Hydroxytetradecanoyl-CoA. (S)-3-Hydroxytetradecanoyl-CoA <=> trans-Tetradec-2-enoyl-CoA + H2O (R04740, EC 4.2.1.17). Catalysed by enoyl-CoA hydratase: echA1; 3-hydroxyacyl-CoA dehydrogenase / enoyl-CoA hydratase / 3-hydroxybutyryl-CoA epimerase: fadJ.
7. (S)-3-Hydroxytetradecanoyl-CoA <=> 3-Oxotetradecanoyl-CoA. (S)-3-Hydroxytetradecanoyl-CoA + NAD+ <=> 3-Oxotetradecanoyl-CoA + NADH (R04739, EC 1.1.1.35). Catalysed by 3-hydroxyacyl-CoA dehydrogenase / enoyl-CoA hydratase / 3-hydroxybutyryl-CoA epimerase: fadJ.
8. 3-Oxotetradecanoyl-CoA <=> Lauroyl-CoA + Acetyl-CoA. Reaction R03858. No gene is listed for this step.
9. Lauroyl-CoA => 2-trans-Dodecenoyl-CoA. Lauroyl-CoA + FAD <=> 2-trans-Dodecenoyl-CoA + FADH2 (R03857, EC 1.3.3.6, 1.3.8.7). Catalysed by acyl-CoA oxidase: mmgC3; acyl-CoA dehydrogenase: mmgC1.
10. 2-trans-Dodecenoyl-CoA <=> (S)-3-Hydroxydodecanoyl-CoA. (S)-3-Hydroxydodecanoyl-CoA <=> 2-trans-Dodecenoyl-CoA + H2O (R04170, EC 4.2.1.17). Catalysed by enoyl-CoA hydratase: echA1; 3-hydroxyacyl-CoA dehydrogenase / enoyl-CoA hydratase / 3-hydroxybutyryl-CoA epimerase: fadJ.
11. (S)-3-Hydroxydodecanoyl-CoA <=> 3-Oxododecanoyl-CoA. (S)-3-Hydroxydodecanoyl-CoA + NAD+ <=> 3-Oxododecanoyl-CoA + NADH + H+ (R04741, EC 1.1.1.35). Catalysed by 3-hydroxyacyl-CoA dehydrogenase / enoyl-CoA hydratase / 3-hydroxybutyryl-CoA epimerase: fadJ.
12. 3-Oxododecanoyl-CoA <=> Decanoyl-CoA + Acetyl-CoA. Reaction R04742. No gene is listed for this step.
13. Decanoyl-CoA => trans-Dec-2-enoyl-CoA. Decanoyl-CoA + FAD <=> trans-Dec-2-enoyl-CoA + FADH2 (R04754, EC 1.3.3.6, 1.3.8.7). Catalysed by acyl-CoA oxidase: mmgC3; acyl-CoA dehydrogenase: mmgC1.
14. trans-Dec-2-enoyl-CoA <=> (S)-Hydroxydecanoyl-CoA. (S)-Hydroxydecanoyl-CoA <=> trans-Dec-2-enoyl-CoA + H2O (R04744, EC 4.2.1.17). Catalysed by enoyl-CoA hydratase: echA1; 3-hydroxyacyl-CoA dehydrogenase / enoyl-CoA hydratase / 3-hydroxybutyryl-CoA epimerase: fadJ.
15. (S)-Hydroxydecanoyl-CoA <=> 3-Oxodecanoyl-CoA. Reaction R04743. No gene is listed for this step.
16. 3-Oxodecanoyl-CoA <=> Octanoyl-CoA + Acetyl-CoA. Reaction R03778. No gene is listed for this step.
17. Octanoyl-CoA => trans-Oct-2-enoyl-CoA. Octanoyl-CoA + FAD <=> trans-Oct-2-enoyl-CoA + FADH2 (R03777, EC 1.3.3.6, 1.3.8.7). Catalysed by acyl-CoA oxidase: mmgC3; acyl-CoA dehydrogenase: mmgC1.
18. trans-Oct-2-enoyl-CoA <=> (S)-3-Hydroxyoctanoyl-CoA. (S)-3-Hydroxyoctanoyl-CoA <=> trans-Oct-2-enoyl-CoA + H2O (R04746, EC 4.2.1.17). Catalysed by enoyl-CoA hydratase: echA1; 3-hydroxyacyl-CoA dehydrogenase / enoyl-CoA hydratase / 3-hydroxybutyryl-CoA epimerase: fadJ.
19. (S)-3-Hydroxyoctanoyl-CoA <=> 3-Oxooctanoyl-CoA. (S)-3-Hydroxyoctanoyl-CoA + NAD+ <=> 3-Oxooctanoyl-CoA + NADH + H+ (R04745, EC 1.1.1.35). Catalysed by 3-hydroxyacyl-CoA dehydrogenase / enoyl-CoA hydratase / 3-hydroxybutyryl-CoA epimerase: fadJ.
20. 3-Oxooctanoyl-CoA <=> Hexanoyl-CoA + Acetyl-CoA. Reaction R04747. No gene is listed for this step.
21. Hexanoyl-CoA => trans-Hex-2-enoyl-CoA. Hexanoyl-CoA + FAD <=> trans-Hex-2-enoyl-CoA + FADH2 (R04751, EC 1.3.3.6, 1.3.8.7). Catalysed by acyl-CoA oxidase: mmgC3; acyl-CoA dehydrogenase: mmgC1.
22. trans-Hex-2-enoyl-CoA <=> (S)-Hydroxyhexanoyl-CoA. (S)-Hydroxyhexanoyl-CoA <=> trans-Hex-2-enoyl-CoA + H2O (R04749, EC 4.2.1.17). Catalysed by enoyl-CoA hydratase: echA1; 3-hydroxyacyl-CoA dehydrogenase / enoyl-CoA hydratase / 3-hydroxybutyryl-CoA epimerase: fadJ.
23. (S)-Hydroxyhexanoyl-CoA <=> 3-Oxohexanoyl-CoA. (S)-Hydroxyhexanoyl-CoA + NAD+ <=> 3-Oxohexanoyl-CoA + NADH + H+ (R04748, EC 1.1.1.35). Catalysed by 3-hydroxyacyl-CoA dehydrogenase / enoyl-CoA hydratase / 3-hydroxybutyryl-CoA epimerase: fadJ.
24. 3-Oxohexanoyl-CoA <=> Butanoyl-CoA + Acetyl-CoA. Acetyl-CoA + Butanoyl-CoA <=> CoA + 3-Oxohexanoyl-CoA (R01177, EC 2.3.1.9). Catalysed by acetyl-CoA C-acetyltransferase: fadA (CUROG_01130), fadI (CUROG_04235), CUROG_07755.
25. Butanoyl-CoA <=> Crotonoyl-CoA. Butanoyl-CoA + FAD <=> FADH2 + Crotonoyl-CoA (R01175, EC 1.3.3.6, 1.3.8.7). Catalysed by acyl-CoA oxidase: mmgC3; acyl-CoA dehydrogenase: mmgC1.
26. Crotonoyl-CoA <=> (S)-3-Hydroxybutanoyl-CoA. (S)-3-Hydroxybutanoyl-CoA <=> Crotonoyl-CoA + H2O (R03026, EC 4.2.1.17). Catalysed by enoyl-CoA hydratase: echA1; 3-hydroxyacyl-CoA dehydrogenase / enoyl-CoA hydratase / 3-hydroxybutyryl-CoA epimerase: fadJ.
27. (S)-3-Hydroxybutanoyl-CoA <=> Acetoacetyl-CoA. (S)-3-Hydroxybutanoyl-CoA + NAD+ <=> Acetoacetyl-CoA + NADH + H+ (R01975, EC 1.1.1.35). Catalysed by 3-hydroxyacyl-CoA dehydrogenase / enoyl-CoA hydratase / 3-hydroxybutyryl-CoA epimerase: fadJ.
28. Acetoacetyl-CoA <=> Acetyl-CoA. 2 Acetyl-CoA <=> CoA + Acetoacetyl-CoA (R00238, EC 2.3.1.9). Catalysed by acetyl-CoA C-acetyltransferase: fadA, fadI, CUROG_07755.

## Further reactions
  Acetoacetyl-[acp] => (3R)-3-Hydroxybutanoyl-[acyl-carrier protein]. (3R)-3-Hydroxybutanoyl-[acyl-carrier protein] + NADP+ <=> Acetoacetyl-[acp] + NADPH + H+ (R04533, EC 1.1.1.100). Catalysed by 3-oxoacyl-[acyl-carrier protein] reductase: fabG2 (CUROG_04230).
  3-Oxohexanoyl-[acp] => (3R)-3-Hydroxyhexanoyl-[acyl-carrier protein]. (3R)-3-Hydroxyhexanoyl-[acyl-carrier protein] + NADP+ <=> 3-Oxohexanoyl-[acp] + NADPH + H+ (R04953, EC 1.1.1.100). Catalysed by 3-oxoacyl-[acyl-carrier protein] reductase: fabG2.
  3-Oxooctanoyl-[acp] => (3R)-3-Hydroxyoctanoyl-[acyl-carrier protein]. (3R)-3-Hydroxyoctanoyl-[acyl-carrier protein] + NADP+ <=> 3-Oxooctanoyl-[acp] + NADPH + H+ (R04536, EC 1.1.1.100). Catalysed by 3-oxoacyl-[acyl-carrier protein] reductase: fabG2.
  3-Oxodecanoyl-[acp] => (3R)-3-Hydroxydecanoyl-[acyl-carrier protein]. (3R)-3-Hydroxydecanoyl-[acyl-carrier protein] + NADP+ <=> 3-Oxodecanoyl-[acp] + NADPH (R04534, EC 1.1.1.100). Catalysed by 3-oxoacyl-[acyl-carrier protein] reductase: fabG2.
  3-Oxododecanoyl-[acp] => (3R)-3-Hydroxydodecanoyl-[acyl-carrier protein]. (3R)-3-Hydroxydodecanoyl-[acyl-carrier protein] + NADP+ <=> 3-Oxododecanoyl-[acp] + NADPH + H+ (R04964, EC 1.1.1.100). Catalysed by 3-oxoacyl-[acyl-carrier protein] reductase: fabG2.
  3-Oxotetradecanoyl-[acp] => (3R)-3-Hydroxytetradecanoyl-[acyl-carrier protein]. (3R)-3-Hydroxytetradecanoyl-[acyl-carrier protein] + NADP+ <=> 3-Oxotetradecanoyl-[acp] + NADPH + H+ (R04566, EC 1.1.1.100). Catalysed by 3-oxoacyl-[acyl-carrier protein] reductase: fabG2.
  3-Oxohexadecanoyl-[acp] => (3R)-3-Hydroxypalmitoyl-[acyl-carrier protein]. (3R)-3-Hydroxypalmitoyl-[acyl-carrier protein] + NADP+ <=> 3-Oxohexadecanoyl-[acp] + NADPH + H+ (R04543, EC 1.1.1.100). Catalysed by 3-oxoacyl-[acyl-carrier protein] reductase: fabG2.
  (6Z,9Z,12Z,15Z,18Z,21Z)-Tetracosahexaenoyl-CoA => (2E,6Z,9Z,12Z,15Z,18Z,21Z)-Tetracosaheptaenoyl-CoA. (6Z,9Z,12Z,15Z,18Z,21Z)-Tetracosahexaenoyl-CoA + Oxygen <=> (2E,6Z,9Z,12Z,15Z,18Z,21Z)-Tetracosaheptaenoyl-CoA + Hydrogen peroxide (R07934, EC 1.3.3.6). Catalysed by acyl-CoA oxidase: mmgC3.
  (6Z,9Z,12Z,15Z,18Z)-Tetracosapentaenoyl-CoA => (2E,6Z,9Z,12Z,15Z,18Z)-Tetracosahexaenoyl-CoA. (6Z,9Z,12Z,15Z,18Z)-Tetracosapentaenoyl-CoA + Oxygen <=> (2E,6Z,9Z,12Z,15Z,18Z)-Tetracosahexaenoyl-CoA + Hydrogen peroxide (R07950, EC 1.3.3.6). Catalysed by acyl-CoA oxidase: mmgC3.
  Acetyl-CoA => Malonyl-CoA. ATP + Acetyl-CoA + HCO3- <=> ADP + Orthophosphate + Malonyl-CoA (R00742, EC 6.4.1.2). Catalysed by acetyl-CoA/propionyl-CoA/long-chain acyl-CoA carboxylase, biotin carboxylase, biotin carboxyl carrier protein: accC (CUROG_02245), accA2 (CUROG_08220).
  Hexadecanoic acid => Palmitoyl-CoA. ATP + Hexadecanoic acid + CoA <=> AMP + Palmitoyl-CoA + Diphosphate (R01280, EC 6.2.1.3). Catalysed by long-chain-fatty-acid---CoA ligase: CUROG_03245, fadD (CUROG_09355), lcfB5 (CUROG_10180).
  3-Oxostearoyl-[acp] => (3R)-3-Hydroxyoctadecanoyl-[acyl-carrier protein]. 3-Oxostearoyl-[acp] + NADPH + H+ <=> (3R)-3-Hydroxyoctadecanoyl-[acyl-carrier protein] + NADP+ (R07763, EC 1.1.1.100). Catalysed by 3-oxoacyl-[acyl-carrier protein] reductase: fabG2.
  Links Stearoyl-CoA and Oleoyl-CoA. Stearoyl-CoA + NADPH + H+ + Oxygen <=> Oleoyl-CoA + NADP+ + 2 H2O (R12048, EC 1.14.19.-). Catalysed by NADPH-dependent stearoyl-CoA 9-desaturase: desA3 (CUROG_00085); stearoyl-CoA 9-desaturase NADPH oxidoreductase: CUROG_00090.

## Modules complete in this genome
  beta-Oxidation, acyl-CoA synthesis (M00086)
